Path2Models BMID000000140912: Benzoxazinoid biosynthesis
Organism: Dictyoglomus thermophilum (strain ATCC 35947 / DSM 3960 / H-6-12)
1 reaction and 4 genes.
The model assigns no subsystems; reactions are grouped by the KEGG pathway of their KEGG reaction, so a group may be only a fragment of its pathway. Arrows are two-way because the pipeline did not curate directions.

reaction | equation | compartment | EC | gene rule | PMID
MNXR5141_i: (1S,2R)-1-C-(indol-3-yl)glycerol 3-phosphate D-glyceraldehyde-3-phosphate-lyase | indole + D-glyceraldehyde 3-phosphate <=> (1S,2R)-1-C-(indol-3-yl)glycerol 3-phosphate(2-) | intracellular | 4.1.2.8, 4.2.1.20 | DICTH_0535 or MetaCyc_GHF9_1143_MONOMER or MetaCyc_GHF9_532_MONOMER or MetaCyc_GHF9_533_MONOMER | -